Lactobacillus salivarius strain JCM 1040 (Tjmoutinho/Lactobacillus): Exchange and demand reactions
Organism: Ligilactobacillus salivarius
90 reactions.

Boundary reactions, extracellular, both ways: H+; L-methionine R-oxide; Pb; Glycine; L-alanylglycine; ala-L-Thr-L; ala-L-glu-L; Salicin; Cd2+; GLUM; D-Fructose; H2O; L-Glutamate; Na+; Cu2+; Glycerol-3-phosphate; D-Mannitol; Cys-Gly; GLCN; NH3; Maltose; Glycerol; Gly-Met; Phosphate; L-Methionine; Zn2+; ala-L-asp-L; Sucrose; Dulcose; Gly-Phe; D-Serine; L-Serine; D-Methionine; N-Acetyl-D-glucosamine; Butyro-betaine; Gly-Cys; Ursin; XAN; Gly-Gln; Riboflavin; Sorbitol; D-Alanine; Mg; L-Malate; D-Mannose; L-Lysine; BET; Gly-Tyr; fe3; Mn2+; Co2+; ARSENOBETAINE; L-Methionine S-oxide; Cl-; 2-Oxoglutarate; Hg2+; Ala-Leu; gly-asp-L; D-Glucose; TRHL; HYXN; crotonobetaine; gly-pro-L; Gly-Leu; BIOT; O2; gly-glu-L; Ala-Gln; Uracil; met-L-ala-L; gly-asn-L; K+; Ala-His; CELB; CO2; Folate; ocdca; Heme; Ca2+; PAN; Nicotinamide ribonucleotide; L-Tryptophan; Thiamin; L-Valine; Lanosterol; Spermidine; Sulfate; Menaquinone 7; L-Isoleucine.
Boundary reactions, cytosol, both ways: Biomass.